One subsystem of 43131.3 (emmamglass/ProbioticsAndWomensHealth), a genome-scale metabolic model of Tissierella praeacuta: 3 reactions and 5 genes.
The model file names no subsystems; reactions are grouped by the subsystem or pathway that their identifiers have in BiGG, VMH, KEGG or MetaCyc, so a group may be only a fragment of its pathway.
Identifiers like lmoi:VV02_08280 are KEGG genes, often of other species, which seem to stand in for this genome's matching genes.

- (4S,7R)-4-Isopropenyl-7-methyl-2-oxo-oxepanone + H2O => (3S)-6-Hydroxy-3-isopropenyl-heptanoate + H+ in the cytosol. 4-isopropenyl-7-methyloxepan-2-one lactonohydrolase (EC 3.1.1.83), encoded by lmoi:VV02_08280 or lmoi:VV02_16325.
- Perillyl alcohol + NAD <=> Perillaldehyde + NADH + H+ in the cytosol. Perillyl-alcohol:NAD+ oxidoreductase (EC 1.1.1.144), encoded by ag:AAC25032.
- Perillaldehyde + H2O + NAD <=> Perillic acid + NADH + 2 H+ in the cytosol. Aldehyde:NAD+ oxidoreductase (EC 1.2.1.3), encoded by cby:CLM_1257 or dov:DSCO28_43750.

Subsystem: Limonene and pinene degradation